Butanoate metabolism in an organism or community that the file does not name
Subsystem of SRR9274667.asm1 (Gibbons-Lab/2021_microbiome_course_data), a genome-scale metabolic model of an organism or community that the file does not name. It holds 15 reactions and 14 genes.
The model file names no subsystems; reactions are grouped by the subsystem or pathway that their identifiers have in BiGG, VMH, KEGG or MetaCyc, so a group may be only a fragment of its pathway.

- Acetaldehyde + Acetyl-CoA + H+ + NADH <=> S-acetoin + CoA + NAD+ in the cytosol. AAAN, encoded by k141_239_31.
- Butanol + NADP+ => Butanal + H+ + NADPH in the cytosol. Alcohol dehydrogenase (butanol) NADP depnedent (EC 1.1.1.-, 1.1.1.1, 1.1.1.188, 1.1.1.2, 1.1.1.21), encoded by k141_514_41.
- Butanal + H+ + NADH <=> 1-Butanol + NAD+ in the cytosol. Butanol synthase (EC 1.1.1.-), encoded by k141_235_32 or k141_288_106 or k141_514_41.
- Butanal + H+ + NADPH => 1-Butanol + NADP+ in the cytosol. Butanol synthase (NADPH) (EC 1.1.1.-, 1.1.1.1, 1.1.1.188, 1.1.1.2, 1.1.1.21), encoded by k141_514_41.
- (R)-3-Hydroxybutanoate + NAD+ <=> Acetoacetate + H+ + NADH in the cytosol. 3-HYDROXYBUTYRATE-DEHYDROGENASE-RXN (EC 1.1.1.30), encoded by k141_513_93.
- R R 2 3 Butanediol + NAD+ <=> R Acetoin + H+ + NADH in the cytosol. R R  butanediol dehydrogenase (EC 1.1.1.4), encoded by k141_136_147.
- R Acetoin + NAD+ => Diacetyl + H+ + NADH in the cytosol. Acetoin dehydrogenase (EC 1.1.1.303), encoded by k141_501_19.
- Diacetyl + NADH + H+ => R Acetoin + NAD+ in the cytosol. ACTD_1, encoded by k141_120_33.
- Diacetyl + NADH + H+ => S-acetoin + NAD+ in the cytosol. SAOR, encoded by k141_120_33.
- ATP + Butyrate (n-C4:0) <=> ADP + Butanoyl phosphate in the cytosol. Butyrate kinase (EC 2.7.2.7), encoded by k141_244_17.
- Butanoyl-CoA + Phosphate <=> Butanoyl phosphate + CoA in the cytosol. Phosphate butyryltransferase (EC 2.3.1.19), encoded by k141_244_18 or k141_311_8.
- CO2 + H2O <=> H+ + Bicarbonate in the cytosol. HCO3 equilibration reaction (EC 4.2.1.1), encoded by k141_239_46 or k141_523_16 (can also be spontaneous).
- Crotonoyl-CoA + H+ + NADPH => Butanoyl-CoA + NADP+ in the cytosol. T2ECR, encoded by k141_292_60.
- Butanoyl-CoA + H+ + NADPH => Butanal + CoA + NADP+ in the cytosol. BNOCA, encoded by k141_514_41.
- Butanoyl-CoA + H+ + NADH => Butanal + CoA + NAD+ in the cytosol. Butyryl-coA reductase (NADH) (EC 1.2.1.10, 1.2.1.57, 1.2.1.87), encoded by k141_514_41.

Genes: k141_239_31, k141_501_19, k141_120_33, k141_514_41, k141_513_93, k141_136_147, k141_235_32, k141_288_106, k141_244_17, k141_239_46, k141_523_16, k141_244_18, k141_311_8, k141_292_60